Cardiolipin Biosynthesis CL(i-13:0/18:2(9Z,11Z)/a-13:0/i-16:0)[rac] (SMP0407404)

Organism: Mus musculus
Category: Metabolite Pathway / Metabolic

Description
Cardiolipin (CL) is an important component of the inner mitochondrial membrane where it constitutes about 20% of the total lipid composition. It is essential for the optimal function of numerous enzymes that are involved in mitochondrial energy metabolism (Wikipedia). Cardiolipin biosynthesis occurs mainly in the mitochondria, but there also exists an alternative synthesis route for CDP-diacylglycerol that takes place in the endoplasmic reticulum. This second route may supplement this pathway. All membrane-localized enzymes are coloured dark green in the image. First, dihydroxyacetone phosphate (or glycerone phosphate) from glycolysis is used by the cytosolic enzyme glycerol-3-phosphate dehydrogenase [NAD(+)] to synthesize sn-glycerol 3-phosphate. Second, the mitochondrial outer membrane enzyme glycerol-3-phosphate acyltransferase esterifies an acyl-group to the sn-1 position of sn-glycerol 3-phosphate to form 1-acyl-sn-glycerol 3-phosphate (lysophosphatidic acid or LPA). Third, the enzyme 1-acyl-sn-glycerol-3-phosphate acyltransferase converts LPA into phosphatidic acid (PA or 1,2-diacyl-sn-glycerol 3-phosphate) by esterifying an acyl-group to the sn-2 position of the glycerol backbone. PA is then transferred to the inner mitochondrial membrane to continue cardiolipin synthesis. Fourth, magnesium-dependent phosphatidate cytidylyltransferase catalyzes the conversion of PA into CDP-diacylglycerol. Fifth, CDP-diacylglycerol--glycerol-3-phosphate 3-phosphatidyltransferase synthesizes phosphatidylglycerophosphate (PGP). Sixth, phosphatidylglycerophosphatase and protein-tyrosine phosphatase dephosphorylates PGP to form phosphatidylglycerol (PG). Last, cardiolipin synthase catalyzes the synthesis of cardiolipin by transferring a phosphatidyl group from a second CDP-diacylglycerol to PG. It requires a divalent metal cation cofactor.

References
PMID 3027100, PMID 3755721, PMID 3015943, PMID 1721057, PMID 16682971, PMID 16141072